EMBL GEMs Hydrotalea flava: Reactions with no subsystem
Organism: Hydrotalea flava
10 reactions and 5 genes.

- NAD+ + 1-Propanol <=> H+ + NADH + Propanal in the cytosol. Alcohol dehydrogenase (propanol) (EC 1.1.1.202), encoded by WP_075051663.1.
- Arsenate + Reduced thioredoxin => Arsenite + H2O + Oxidized thioredoxin in the cytosol. Arsenate reductase (thioredoxin) (EC 1.20.4.4), no gene assigned.
- (S)-3-Hydroxydodecanoyl-CoA <=> H2O + Trans Dodec 2 enoyl CoA in the cytosol. 3 hydroxyacyl CoA dehydratase  3 hydroxydodecanoyl CoA, encoded by WP_081299082.1.
- Reduced FMN + NADP+ => FMN + H+ + NADPH in the cytosol. NAD(P)H-flavin oxidoreductase (EC 1.5.1.39), encoded by WP_074420748.1.
- H+ + Bicarbonate <=> Carbonic acid in the cytosol. Carboxylic acid dissociation, no gene assigned.
- Acetoacetyl-CoA + H+ + NADH <=> NAD+ + S 3 Hydroxybutyryl CoA in the cytosol. 3 hydroxyacyl CoA dehydrogenase  acetoacetyl CoA, encoded by WP_081298990.1.
- S 3 Hydroxybutyryl CoA <=> Crotonoyl-CoA + H2O in the cytosol. 3 hydroxyacyl CoA dehydratase  3 hydroxybutanoyl CoA, encoded by WP_081299082.1.
- 2-Hydroxyhepta-2-4-dienedioate <=> 2-Oxohept-3-ene-1,7-dioate in the cytosol. 2-hydroxyhepta-2,4-diene-1,7-dioate isomerase, no gene assigned.
- D-Fructose => D-Glucose in the cytosol. Xylose isomerase (EC 5.3.1.5), encoded by WP_075051585.1.
- 0.000215957 10-Formyltetrahydrofolate + 0.497466 L-Alanine + 0.000215957 S-Adenosyl-L-methionine + 0.286451 L-Arginine + 0.233442 L-Asparagine + 0.233442 L-Aspartate + 52.4155 ATP + 0.00504062 Calcium + 0.00504062 Chloride + 0.000557809 CoA + 9.68419e-05 Co2+ + 0.129292 CTP + 0.000686609 Cu2+ + 0.0886878 L-Cysteine + 0.0253397 DATP + 0.0261638 DCTP + 0.0261638 DGTP + 0.0253397 DTTP + 0.000215957 FAD + 0.00650293 Fe2+ + 0.00756142 Fe3+ + 0.254849 L-Glutamine + 0.254849 L-Glutamate + 0.59329 Glycine + 0.208303 GTP + 47.0666 H2O + 0.0917461 L-Histidine + 0.281354 L-Isoleucine + 0.189029 Potassium + 0.436303 L-Leucine + 0.332324 L-Lysine + 0.148832 L-Methionine + 0.00840103 Magnesium + 0.000215957 5,10-Methylenetetrahydrofolate + 0.000669178 Mn2+ + 9.68419e-05 Menaquinol 8 + 0.00177318 NAD+ + 0.000432883 NADP+ + 0.179414 L-Phenylalanine + 0.214074 L-Proline + 0.000215957 Pyridoxal 5'-phosphate + 0.000215957 Riboflavin + 0.208977 L-Serine + 0.004201 Sulfate + 0.000215957 5,6,7,8-Tetrahydrofolate + 0.000215957 Thiamine diphosphate + 0.245675 L-Threonine + 0.0550478 L-Tryptophan + 0.133541 L-Tyrosine + 0.0968419 Undecaprenyl-diphospho-N-acetylmuramoyl-(N-acetylglucosamine)-L-ala-D-glu-meso-2,6-diaminopimeloyl-D-ala-D-ala + 0.139553 UTP + 0.409798 L-Valine + 0.000330231 Zinc => 52.2462 ADP + 52.2462 H+ + 52.242 Phosphate + 0.749462 Diphosphate in the cytosol. Biomass reaction, no gene assigned.

Genes: WP_075051663.1, WP_081299082.1, WP_074420748.1, WP_081298990.1, WP_075051585.1